Membrane Lipid Metabolism in an organism or community that the file does not name
Subsystem of GCF_009876415.1 (pascalaldo/bigg_models_data), a genome-scale metabolic model of an organism or community that the file does not name. It holds 5 reactions and 11 genes.
The model file names no subsystems; reactions are grouped by the subsystem or pathway that their identifiers have in BiGG, VMH, KEGG or MetaCyc, so a group may be only a fragment of its pathway.

reaction | equation | compartment | EC | gene rule | PMID
Acetyl-CoA C-acetyltransferase | 2 Acetyl-CoA <=> Acetoacetyl-CoA + CoA | cytosol | 2.3.1.9 | CLOINNGCF_009876415_21120 or CLOINNGCF_009876415_21125 | -
Acetyl-CoA carboxylase | Acetyl-CoA + ATP + Bicarbonate => ADP + H+ + Malonyl CoA + Phosphate | cytosol | 6.4.1.2 | CLOINNGCF_009876415_10405 or CLOINNGCF_009876415_10410 or (CLOINNGCF_009876415_10410 and CLOINNGCF_009876415_10415) or (CLOINNGCF_009876415_10410 and CLOINNGCF_009876415_10420) or (CLOINNGCF_009876415_10415 and CLOINNGCF_009876415_10420) or (CLOINNGCF_009876415_10410 and CLOINNGCF_009876415_10415 and CLOINNGCF_009876415_11825) or (CLOINNGCF_009876415_10405 and CLOINNGCF_009876415_10410 and CLOINNGCF_009876415_10415 and CLOINNGCF_009876415_10420) or (CLOINNGCF_009876415_10410 and CLOINNGCF_009876415_10415 and CLOINNGCF_009876415_10420 and CLOINNGCF_009876415_11825) | -
3-hydroxyacyl-CoA dehydrogenase (acetoacetyl-CoA) | (S)-3-Hydroxybutanoyl-CoA + NAD+ => Acetoacetyl-CoA + H+ + NADH | cytosol | 1.1.1.35 | CLOINNGCF_009876415_21100 | -
Acyl-CoA dehydrogenase (butanoyl-CoA) | Butanoyl-CoA + FAD => Crotonoyl-CoA + FADH2 | cytosol | 1.3.3.6, 1.3.8.1, 1.3.8.7, 1.3.99.-, 1.3.99.3 | - | -
Acyl-CoA dehydrogenase (butanoyl-CoA) | Crotonoyl-CoA + FADH2 => Butanoyl-CoA + FAD | cytosol | - | CLOINNGCF_009876415_21105 or CLOINNGCF_009876415_21110 or CLOINNGCF_009876415_21115 | -

Genes: CLOINNGCF_009876415_21120, CLOINNGCF_009876415_21125, CLOINNGCF_009876415_10405, CLOINNGCF_009876415_10410, CLOINNGCF_009876415_10415, CLOINNGCF_009876415_10420, CLOINNGCF_009876415_11825, CLOINNGCF_009876415_21105, CLOINNGCF_009876415_21110, CLOINNGCF_009876415_21115, CLOINNGCF_009876415_21100